AGORA2 Enterococcus faecium ERV1: Beta-alanine metabolism
Organism: Enterococcus faecium ERV1
3 reactions and 11 genes.

1. Aminobutyraldehyde Dehydrogenase, EC 1.2.1.-, 1.2.1.19, 1.2.1.3
   4-Aminobutanal + H2O + NAD+ → 4-Aminobutanoate + 2 H+ + NADH  (cytosol)
   Genes: HMPREF1361_RS13660 or E6A31_RS02070

2. N-(D-1-carboxyethyl)-beta-alanine:NAD+ oxidoreductase(beta-alanine-forming)
   beta-Alanopine + H2O + NAD+ ⇌ beta-alanine + H+ + NADH + Pyruvate  (cytosol)
   Genes: HMPREF1361_RS07600 or HMPREF1361_RS02225 or HMPREF1361_RS12680 or WP_002288392.1 or E6A31_RS08325 or HMPREF1361_RS13930 or E6A31_RS08025

3. N-Acetyl-beta-alanine amidohydrolase
   H2O + N-Acetyl-beta-alanine ⇌ Acetate + beta-alanine  (cytosol)
   Genes: nagA or HMPREF1361_RS06645

Genes: HMPREF1361_RS13660, E6A31_RS02070, HMPREF1361_RS07600, HMPREF1361_RS02225, HMPREF1361_RS12680, WP_002288392.1, E6A31_RS08325, HMPREF1361_RS13930, E6A31_RS08025, nagA, HMPREF1361_RS06645